Carbon metabolism - Methylobacterium terrae
KEGG pathway mtea01200
Organism: Methylobacterium terrae (Prokaryotes > Bacteria > Alphaproteobacteria > Methylobacterium)
Genes are placed on KEGG's reference pathway by orthology. The organism may not use every step.
Class: Pathway map

[Pentose phosphate pathway (Pentose phosphate cycle) (module M00004, complete in this genome)]
Step 1: beta-D-Glucose 6-phosphate => D-Glucono-1,5-lactone 6-phosphate. beta-D-Glucose 6-phosphate + NADP+ <=> D-Glucono-1,5-lactone 6-phosphate + NADPH + H+ (R02736, EC 1.1.1.363, 1.1.1.49). Catalysed by glucose-6-phosphate 1-dehydrogenase: DK419_05655, DK419_06285, zwf (DK419_07780). Alternatively: beta-D-Glucose 6-phosphate + NAD+ <=> D-Glucono-1,5-lactone 6-phosphate + NADH + H+ (R10907, EC 1.1.1.363). Catalysed by glucose-6-phosphate 1-dehydrogenase: DK419_05655, DK419_06285, zwf.
Step 2: D-Glucono-1,5-lactone 6-phosphate => 6-Phospho-D-gluconate. D-Glucono-1,5-lactone 6-phosphate + H2O <=> 6-Phospho-D-gluconate (R02035, EC 3.1.1.31). Catalysed by 6-phosphogluconolactonase: pgl (DK419_05650).
Step 3: 6-Phospho-D-gluconate => D-Ribulose 5-phosphate. 6-Phospho-D-gluconate + NADP+ <=> D-Ribulose 5-phosphate + CO2 + NADPH + H+ (R01528, EC 1.1.1.44). Catalysed by 6-phosphogluconate dehydrogenase: gnd (DK419_05660). Alternatively: 6-Phospho-D-gluconate + NAD+ <=> D-Ribulose 5-phosphate + CO2 + NADH + H+ (R10221, EC 1.1.1.343). Catalysed by 6-phosphogluconate dehydrogenase: gnd.
Step 4: D-Ribulose 5-phosphate <=> D-Xylulose 5-phosphate (R01529, EC 5.1.3.1). Catalysed by ribulose-phosphate 3-epimerase: DK419_11875.
Step 5: From the product of step 3: D-Ribulose 5-phosphate <=> D-Ribose 5-phosphate. D-Ribose 5-phosphate <=> D-Ribulose 5-phosphate (R01056, EC 5.3.1.6). Catalysed by ribose 5-phosphate isomerase A: DK419_14085; ribose 5-phosphate isomerase B: rpiB (DK419_04710).
Step 6: D-Ribose 5-phosphate + D-Xylulose 5-phosphate <=> Sedoheptulose 7-phosphate + D-Glyceraldehyde 3-phosphate. Sedoheptulose 7-phosphate + D-Glyceraldehyde 3-phosphate <=> D-Ribose 5-phosphate + D-Xylulose 5-phosphate (R01641, EC 2.2.1.1). Catalysed by transketolase: tkt (DK419_06430), DK419_14780, DK419_14785, tkt (DK419_19250).
Step 7: Sedoheptulose 7-phosphate + D-Glyceraldehyde 3-phosphate <=> D-Erythrose 4-phosphate + D-Fructose 6-phosphate (R08575, EC 2.2.1.2). Catalysed by transaldolase / glucose-6-phosphate isomerase: tal (DK419_05665).
Step 8: D-Erythrose 4-phosphate + D-Xylulose 5-phosphate <=> D-Fructose 6-phosphate + D-Glyceraldehyde 3-phosphate. D-Fructose 6-phosphate + D-Glyceraldehyde 3-phosphate <=> D-Erythrose 4-phosphate + D-Xylulose 5-phosphate (R01067, EC 2.2.1.1). Catalysed by transketolase: tkt, DK419_14780, DK419_14785.
Step 9: D-Fructose 6-phosphate <=> alpha-D-Glucose 6-phosphate. alpha-D-Glucose 6-phosphate <=> D-Fructose 6-phosphate (R13199, EC 5.3.1.9). Catalysed by transaldolase / glucose-6-phosphate isomerase: tal.
Step 10: alpha-D-Glucose 6-phosphate <=> beta-D-Glucose 6-phosphate (R02739, EC 5.3.1.9). Catalysed by transaldolase / glucose-6-phosphate isomerase: tal.

[Formaldehyde assimilation, serine pathway (module M00346, complete in this genome)]
Step 1: Glycine => L-Serine. 5,10-Methylenetetrahydrofolate + Glycine + H2O <=> Tetrahydrofolate + L-Serine (R00945, EC 2.1.2.1). Catalysed by glycine hydroxymethyltransferase: glyA (DK419_11490), glyA (DK419_22120).
Step 2: L-Serine => Hydroxypyruvate. L-Serine + Glyoxylate <=> Hydroxypyruvate + Glycine (R00588, EC 2.6.1.45). Catalysed by alanine-glyoxylate transaminase / serine-glyoxylate transaminase / serine-pyruvate transaminase: DK419_14255.
Step 3: Hydroxypyruvate => D-Glycerate. D-Glycerate + NAD+ <=> Hydroxypyruvate + NADH + H+ (R01388, EC 1.1.1.29). Catalysed by glycerate dehydrogenase: DK419_14260.
Step 4: D-Glycerate => 2-Phospho-D-glycerate. D-Glycerate + ATP <=> 2-Phospho-D-glycerate + ADP (R08572, EC 2.7.1.165). Catalysed by glycerate 2-kinase: DK419_15635, DK419_25205.
Step 5: 2-Phospho-D-glycerate <=> Phosphoenolpyruvate. 2-Phospho-D-glycerate <=> Phosphoenolpyruvate + H2O (R00658, EC 4.2.1.11). Catalysed by enolase 1/2/3: DK419_25440.
Step 6: Phosphoenolpyruvate => Oxaloacetate. Orthophosphate + Oxaloacetate <=> H2O + Phosphoenolpyruvate + CO2 (R00345, EC 4.1.1.31). Catalysed by phosphoenolpyruvate carboxylase: DK419_14285, DK419_20550.
Step 7: Oxaloacetate <=> (S)-Malate. (S)-Malate + NAD+ <=> Oxaloacetate + NADH + H+ (R00342, EC 1.1.1.37). Catalysed by malate dehydrogenase: mdh (DK419_08470).
Step 8: (S)-Malate => L-Malyl-CoA. ATP + (S)-Malate + CoA <=> ADP + Orthophosphate + L-Malyl-CoA (R01256, EC 6.2.1.9). Catalysed by malate-CoA ligase subunit alpha: DK419_14280; malate-CoA ligase subunit beta: DK419_14275.
Step 9: L-Malyl-CoA <=> Glyoxylate. L-Malyl-CoA <=> Acetyl-CoA + Glyoxylate (R00473, EC 4.1.3.24). Catalysed by malyl-CoA/(S)-citramalyl-CoA lyase: DK419_14290, DK419_26925.
Step 10: Glyoxylate => Glycine. Reaction R00588 (DK419_14255), as in step 2 of module M00346.

[Citrate cycle (TCA cycle, Krebs cycle) (module M00009, complete in this genome)]
Step 1: Acetyl-CoA + Oxaloacetate <=> Citrate. Citrate + CoA <=> Acetyl-CoA + H2O + Oxaloacetate (R00351, EC 2.3.3.1). Catalysed by citrate synthase: gltA (DK419_21665), DK419_27770.
Step 2: Citrate => Isocitrate. Citrate <=> cis-Aconitate + H2O (R01325, EC 4.2.1.3). Catalysed by aconitate hydratase A / 2-methylisocitrate dehydratase: acnA (DK419_17620). Then: Isocitrate <=> cis-Aconitate + H2O (R01900, EC 4.2.1.3). Catalysed by aconitate hydratase A / 2-methylisocitrate dehydratase: acnA. Alternatively: Citrate <=> Isocitrate (R01324, EC 4.2.1.3). Catalysed by aconitate hydratase A / 2-methylisocitrate dehydratase: acnA.
Step 3: Isocitrate => 2-Oxoglutarate. Isocitrate + NADP+ <=> Oxalosuccinate + NADPH + H+ (R01899, EC 1.1.1.42). Catalysed by isocitrate dehydrogenase: DK419_03295. Then: Oxalosuccinate <=> 2-Oxoglutarate + CO2 (R00268, EC 1.1.1.42). Catalysed by isocitrate dehydrogenase: DK419_03295. Alternatively: Isocitrate + NADP+ <=> 2-Oxoglutarate + CO2 + NADPH + H+ (R00267, EC 1.1.1.42). Catalysed by isocitrate dehydrogenase: DK419_03295.
Step 4: 2-Oxoglutarate + Enzyme N6-(lipoyl)lysine => [Dihydrolipoyllysine-residue succinyltransferase] S-succinyldihydrolipoyllysine. 2-Oxoglutarate + Thiamin diphosphate <=> 3-Carboxy-1-hydroxypropyl-ThPP + CO2 (R00621, EC 1.2.4.2). Catalysed by 2-oxoglutarate dehydrogenase E1 component: sucA (DK419_08455). Then: 3-Carboxy-1-hydroxypropyl-ThPP + Enzyme N6-(lipoyl)lysine <=> [Dihydrolipoyllysine-residue succinyltransferase] S-succinyldihydrolipoyllysine + Thiamin diphosphate (R03316, EC 1.2.4.2). Catalysed by 2-oxoglutarate dehydrogenase E1 component: sucA. Alternatively: 2-Oxoglutarate + Enzyme N6-(lipoyl)lysine <=> [Dihydrolipoyllysine-residue succinyltransferase] S-succinyldihydrolipoyllysine + CO2 (R01700, EC 1.2.4.2). Catalysed by 2-oxoglutarate dehydrogenase E1 component: sucA.
Step 5: [Dihydrolipoyllysine-residue succinyltransferase] S-succinyldihydrolipoyllysine => Succinyl-CoA + Enzyme N6-(dihydrolipoyl)lysine. Succinyl-CoA + Enzyme N6-(dihydrolipoyl)lysine <=> CoA + [Dihydrolipoyllysine-residue succinyltransferase] S-succinyldihydrolipoyllysine (R02570, EC 2.3.1.61). Catalysed by 2-oxoglutarate dehydrogenase E2 component (dihydrolipoamide succinyltransferase): DK419_08450.
Step 6: Enzyme N6-(dihydrolipoyl)lysine => Enzyme N6-(lipoyl)lysine. Enzyme N6-(dihydrolipoyl)lysine + NAD+ <=> Enzyme N6-(lipoyl)lysine + NADH + H+ (R07618, EC 1.8.1.4). Catalysed by dihydrolipoyl dehydrogenase: lpdA (DK419_03865), lpdA (DK419_05115), DK419_07880, DK419_08440, lpdA (DK419_25395).
Step 7: Succinyl-CoA <=> Succinate. ATP + Succinate + CoA <=> ADP + Orthophosphate + Succinyl-CoA (R00405, EC 6.2.1.5). Catalysed by succinyl-CoA synthetase alpha subunit: DK419_08460; succinyl-CoA synthetase beta subunit: DK419_08465.
Step 8: Succinate <=> Fumarate. Quinone + Succinate <=> Hydroquinone + Fumarate (R02164, EC 1.3.5.1). Catalysed by succinate dehydrogenase flavoprotein subunit: DK419_24650; succinate dehydrogenase iron-sulfur subunit: DK419_24665; succinate dehydrogenase cytochrome b subunit: sdhC (DK419_24640); succinate dehydrogenase membrane anchor subunit: sdhD (DK419_24645).
Step 9: Fumarate <=> (S)-Malate. (S)-Malate <=> Fumarate + H2O (R01082, EC 4.2.1.2). Catalysed by fumarate hydratase, class I: DK419_03805; fumarate hydratase, class II: fumC (DK419_04635).
Step 10: (S)-Malate => Oxaloacetate. Reaction R00342 (mdh), as in step 7 of module M00346. Alternatively: (S)-Malate + Quinone <=> Oxaloacetate + Hydroquinone (R00361, EC 1.1.5.4). Catalysed by malate dehydrogenase (quinone): mqo (DK419_09310).

[Glycolysis, core module involving three-carbon compounds (module M00002, complete in this genome)]
Step 1: Glycerone phosphate <=> D-Glyceraldehyde 3-phosphate. D-Glyceraldehyde 3-phosphate <=> Glycerone phosphate (R01015, EC 5.3.1.1). Catalysed by triosephosphate isomerase (TIM): DK419_12930.
Step 2: D-Glyceraldehyde 3-phosphate <=> 3-Phospho-D-glyceroyl phosphate. D-Glyceraldehyde 3-phosphate + Orthophosphate + NAD+ <=> 3-Phospho-D-glyceroyl phosphate + NADH + H+ (R01061, EC 1.2.1.12). Catalysed by glyceraldehyde 3-phosphate dehydrogenase (phosphorylating): gap (DK419_10565).
Step 3: 3-Phospho-D-glyceroyl phosphate <=> 3-Phospho-D-glycerate. ATP + 3-Phospho-D-glycerate <=> ADP + 3-Phospho-D-glyceroyl phosphate (R01512, EC 2.7.2.3). Catalysed by phosphoglycerate kinase: pgk (DK419_10575).
Step 4: 3-Phospho-D-glycerate <=> 2-Phospho-D-glycerate. 2-Phospho-D-glycerate <=> 3-Phospho-D-glycerate (R01518, EC 5.4.2.11). Catalysed by 2,3-bisphosphoglycerate-dependent phosphoglycerate mutase: DK419_22775; 2,3-bisphosphoglycerate-dependent phosphoglycerate mutase: DK419_23885.
Step 5: 2-Phospho-D-glycerate <=> Phosphoenolpyruvate. Reaction R00658 (DK419_25440), as in step 5 of module M00346.
Step 6: Phosphoenolpyruvate => Pyruvate. ATP + Pyruvate <=> ADP + Phosphoenolpyruvate (R00200, EC 2.7.1.40). Catalysed by pyruvate kinase: pyk (DK419_08090), pyk (DK419_15630), pyk (DK419_25175).

[Glycine cleavage system (module M00621, complete in this genome)]
Step 1: Glycine + Lipoylprotein <=> [Protein]-S8-aminomethyldihydrolipoyllysine + CO2 (R03425, EC 1.4.4.2). Catalysed by glycine cleavage system P protein (glycine dehydrogenase): gcvP (DK419_20475).
Step 2: [Protein]-S8-aminomethyldihydrolipoyllysine + Tetrahydrofolate <=> Dihydrolipoylprotein + 5,10-Methylenetetrahydrofolate + Ammonia (R04125, EC 2.1.2.10). Catalysed by glycine cleavage system T protein (aminomethyltransferase): DK419_20465.
Step 3: Dihydrolipoylprotein => Lipoylprotein. Dihydrolipoylprotein + NAD+ <=> Lipoylprotein + NADH + H+ (R03815, EC 1.8.1.4). Catalysed by dihydrolipoyl dehydrogenase: lpdA, DK419_07880, DK419_08440.
Step 4: From the substrate of step 2: Glycine + Tetrahydrofolate => Ammonia + 5,10-Methylenetetrahydrofolate. Glycine + Tetrahydrofolate + NAD+ <=> 5,10-Methylenetetrahydrofolate + Ammonia + CO2 + NADH + H+ (R01221, EC 1.4.1.27). Catalysed by glycine cleavage system P protein (glycine dehydrogenase): gcvP; dihydrolipoyl dehydrogenase: lpdA, DK419_07880, DK419_08440; glycine cleavage system T protein (aminomethyltransferase): DK419_20465; glycine cleavage system H protein: gcvH (DK419_20470).

[Serine biosynthesis, glycerate-3P => serine (module M00020, complete in this genome)]
Step 1: 3-Phospho-D-glycerate => 3-Phosphonooxypyruvate. 3-Phospho-D-glycerate + NAD+ <=> 3-Phosphonooxypyruvate + NADH + H+ (R01513, EC 1.1.1.95). Catalysed by D-3-phosphoglycerate dehydrogenase / 2-oxoglutarate reductase: DK419_07100, DK419_19185.
Step 2: 3-Phosphonooxypyruvate => O-Phospho-L-serine. O-Phospho-L-serine + 2-Oxoglutarate <=> 3-Phosphonooxypyruvate + L-Glutamate (R04173, EC 2.6.1.52). Catalysed by phosphoserine aminotransferase: DK419_07095.
Step 3: O-Phospho-L-serine => L-Serine. O-Phospho-L-serine + H2O <=> L-Serine + Orthophosphate (R00582, EC 3.1.3.3). Catalysed by phosphoserine phosphatase: serB (DK419_06340).

[Propanoyl-CoA metabolism, propanoyl-CoA => succinyl-CoA (module M00741, complete in this genome)]
Step 1: Propanoyl-CoA => (S)-Methylmalonyl-CoA. ATP + Propanoyl-CoA + HCO3- <=> ADP + Orthophosphate + (S)-Methylmalonyl-CoA (R01859, EC 6.4.1.3). Catalysed by propionyl-CoA carboxylase alpha subunit: DK419_23495; propionyl-CoA carboxylase beta subunit: DK419_04165.
Step 2: (S)-Methylmalonyl-CoA => (R)-Methylmalonyl-CoA. (R)-Methylmalonyl-CoA <=> (S)-Methylmalonyl-CoA (R02765, EC 5.1.99.1). Catalysed by methylmalonyl-CoA/ethylmalonyl-CoA epimerase: mce (DK419_13635).
Step 3: (R)-Methylmalonyl-CoA <=> Succinyl-CoA (R00833, EC 5.4.99.2). Catalysed by methylmalonyl-CoA mutase: DK419_18455, DK419_23135.

[Cysteine biosynthesis, serine => cysteine (module M00021, complete in this genome)]
Step 1: L-Serine => O-Acetyl-L-serine. L-Serine + Acetyl-CoA <=> O-Acetyl-L-serine + CoA (R00586, EC 2.3.1.30). Catalysed by serine O-acetyltransferase: cysE (DK419_00785).
Step 2: O-Acetyl-L-serine + Hydrogen sulfide => L-Cysteine. O-Acetyl-L-serine + Hydrogen sulfide <=> L-Cysteine + Acetate (R00897, EC 2.5.1.47). Catalysed by cysteine synthase: cysK (DK419_05870), DK419_19610.

[Phosphate acetyltransferase-acetate kinase pathway, acetyl-CoA => acetate (module M00579, complete in this genome)]
Step 1: Acetyl-CoA <=> Acetyl phosphate. Acetyl-CoA + Orthophosphate <=> CoA + Acetyl phosphate (R00230, EC 2.3.1.8). Catalysed by phosphate acetyltransferase: DK419_04795.
Step 2: Acetyl phosphate <=> Acetate. ATP + Acetate <=> ADP + Acetyl phosphate (R00315, EC 2.7.2.1). Catalysed by acetate kinase: DK419_04790.

[CAM (Crassulacean acid metabolism), light (module M00169, complete in this genome)]
Step 1: (S)-Malate <=> Pyruvate + CO2. (S)-Malate + NADP+ <=> Pyruvate + CO2 + NADPH + H+ (R00216, EC 1.1.1.40). Catalysed by malate dehydrogenase (oxaloacetate-decarboxylating)(NADP+): DK419_03855, DK419_10650, DK419_16545.
Step 2: Pyruvate => Phosphoenolpyruvate. ATP + Pyruvate + Orthophosphate <=> AMP + Phosphoenolpyruvate + Diphosphate (R00206, EC 2.7.9.1). Catalysed by pyruvate, orthophosphate dikinase: DK419_13660.

[Ethylmalonyl pathway (module M00373, partly present)]
Step 1: Acetyl-CoA <=> Acetoacetyl-CoA. 2 Acetyl-CoA <=> CoA + Acetoacetyl-CoA (R00238, EC 2.3.1.16, 2.3.1.9). Catalysed by acetyl-CoA C-acetyltransferase: DK419_06450, DK419_06780, DK419_08990, DK419_09005, DK419_11775, DK419_21525.
Step 2: Acetoacetyl-CoA <=> (R)-3-Hydroxybutanoyl-CoA. (R)-3-Hydroxybutanoyl-CoA + NADP+ <=> Acetoacetyl-CoA + NADPH + H+ (R01977, EC 1.1.1.36). Catalysed by acetoacetyl-CoA reductase: DK419_21530.
Step 3: (R)-3-Hydroxybutanoyl-CoA <=> Crotonoyl-CoA. (R)-3-Hydroxybutanoyl-CoA <=> Crotonoyl-CoA + H2O (R03027, EC 4.2.1.55). Catalysed by 3-hydroxybutyryl-CoA dehydratase: DK419_25655.
Step 4: Crotonoyl-CoA => (2S)-Ethylmalonyl-CoA. (2S)-Ethylmalonyl-CoA + NADP+ <=> Crotonoyl-CoA + CO2 + NADPH + H+ (R09291, EC 1.3.1.85). Catalysed by crotonyl-CoA carboxylase/reductase: ccrA (DK419_07965).
Step 5: (2S)-Ethylmalonyl-CoA <=> (2R)-Ethylmalonyl-CoA (R09979, EC 5.1.99.1). Catalysed by methylmalonyl-CoA/ethylmalonyl-CoA epimerase: mce.
Step 6: (2R)-Ethylmalonyl-CoA <=> (2S)-Methylsuccinyl-CoA (R09292, EC 5.4.99.63). Catalysed by ethylmalonyl-CoA mutase: DK419_07960.
Step 7: (2S)-Methylsuccinyl-CoA => 2-Methylfumaryl-CoA. (2S)-Methylsuccinyl-CoA + Electron-transferring flavoprotein <=> 2-Methylfumaryl-CoA + Reduced electron-transferring flavoprotein (R09293, EC 1.3.8.12). Catalysed by (2S)-methylsuccinyl-CoA dehydrogenase: DK419_07360.
Step 8: 2-Methylfumaryl-CoA <=> L-erythro-3-Methylmalyl-CoA. L-erythro-3-Methylmalyl-CoA <=> 2-Methylfumaryl-CoA + H2O (R05076, EC 4.2.1.148). Catalysed by 2-methylfumaryl-CoA hydratase: DK419_24615.
Step 9: L-erythro-3-Methylmalyl-CoA <=> Propanoyl-CoA + Glyoxylate. Propanoyl-CoA + Glyoxylate <=> L-erythro-3-Methylmalyl-CoA (R00934, EC 4.1.3.24). Catalysed by malyl-CoA/(S)-citramalyl-CoA lyase: DK419_14290, DK419_26925.
Step 10: Glyoxylate <=> L-Malyl-CoA. Reaction R00473 (DK419_14290, DK419_26925), as in step 9 of module M00346.
Step 11: L-Malyl-CoA => (S)-Malate. Reaction R10612. No gene is listed for this step.
Step 12: From the product of step 9: Propanoyl-CoA => (S)-Methylmalonyl-CoA. Reaction R01859 (DK419_23495, DK419_04165), as in step 1 of module M00741.
Step 13: (S)-Methylmalonyl-CoA => (R)-Methylmalonyl-CoA. Reaction R02765 (mce), as in step 2 of module M00741.
Step 14: (R)-Methylmalonyl-CoA => Succinyl-CoA. Reaction R00833 (DK419_18455, DK419_23135), as in step 3 of module M00741.

[Reductive pentose phosphate cycle (Calvin cycle) (module M00165, partly present)]
Step 1: CO2 + D-Ribulose 1,5-bisphosphate => 3-Phospho-D-glycerate. Reaction R00024. No gene is listed for this step.
Step 2: 3-Phospho-D-glycerate <=> 3-Phospho-D-glyceroyl phosphate. Reaction R01512 (pgk), as in step 3 of module M00002.
Step 3: 3-Phospho-D-glyceroyl phosphate <=> D-Glyceraldehyde 3-phosphate. Reaction R01061 (gap), as in step 2 of module M00002.
Step 4: D-Glyceraldehyde 3-phosphate <=> Glycerone phosphate. Reaction R01015 (DK419_12930), as in step 1 of module M00002.
Step 5: D-Glyceraldehyde 3-phosphate + Glycerone phosphate <=> D-Fructose 1,6-bisphosphate. D-Fructose 1,6-bisphosphate <=> Glycerone phosphate + D-Glyceraldehyde 3-phosphate (R01068, EC 4.1.2.13). Catalysed by fructose-bisphosphate aldolase, class II: DK419_10580.
Step 6: D-Fructose 1,6-bisphosphate => D-Fructose 6-phosphate. D-Fructose 1,6-bisphosphate + H2O <=> D-Fructose 6-phosphate + Orthophosphate (R00762, EC 3.1.3.11). Catalysed by fructose-1,6-bisphosphatase I: DK419_00455; fructose-1,6-bisphosphatase II / sedoheptulose-1,7-bisphosphatase: glpX (DK419_18715).
Step 7: D-Fructose 6-phosphate + D-Glyceraldehyde 3-phosphate <=> D-Erythrose 4-phosphate + D-Xylulose 5-phosphate. Reaction R01067 (tkt, DK419_14780, DK419_14785), as in step 8 of module M00004.
Step 8: D-Erythrose 4-phosphate + Glycerone phosphate => Sedoheptulose 1,7-bisphosphate. Sedoheptulose 1,7-bisphosphate <=> Glycerone phosphate + D-Erythrose 4-phosphate (R01829, EC 4.1.2.13). Catalysed by fructose-bisphosphate aldolase, class II: DK419_10580.
Step 9: From the product of step 7: D-Erythrose 4-phosphate + D-Fructose 6-phosphate <=> Sedoheptulose 7-phosphate + D-Glyceraldehyde 3-phosphate. Reaction R08575 (tal), as in step 7 of module M00004.
Step 10: From the product of step 8: Sedoheptulose 1,7-bisphosphate => Sedoheptulose 7-phosphate. Sedoheptulose 1,7-bisphosphate + H2O <=> Sedoheptulose 7-phosphate + Orthophosphate (R01845, EC 3.1.3.11, 3.1.3.37). Catalysed by fructose-1,6-bisphosphatase II / sedoheptulose-1,7-bisphosphatase: glpX.
Step 11: Sedoheptulose 7-phosphate + D-Glyceraldehyde 3-phosphate <=> D-Ribose 5-phosphate + D-Xylulose 5-phosphate. Reaction R01641 (tkt, DK419_14780, DK419_14785), as in step 6 of module M00004.
Step 12: D-Ribose 5-phosphate <=> D-Ribulose 5-phosphate. Reaction R01056 (DK419_14085, rpiB), as in step 5 of module M00004.
Step 13: From the product of step 11: D-Xylulose 5-phosphate <=> D-Ribulose 5-phosphate. Reaction R01529 (DK419_11875), as in step 4 of module M00004.
Step 14: D-Ribulose 5-phosphate => D-Ribulose 1,5-bisphosphate. ATP + D-Ribulose 5-phosphate <=> ADP + D-Ribulose 1,5-bisphosphate (R01523, EC 2.7.1.19). Catalysed by phosphoribulokinase: DK419_00460.

[3-Hydroxypropionate bi-cycle (module M00376, partly present)]
Step 1: Acetyl-CoA => Malonyl-CoA. ATP + Acetyl-CoA + HCO3- <=> ADP + Orthophosphate + Malonyl-CoA (R00742, EC 6.4.1.2). Catalysed by acetyl-CoA carboxylase, biotin carboxylase subunit: accC (DK419_18600); acetyl-CoA carboxylase carboxyl transferase subunit alpha: DK419_22810; acetyl-CoA carboxylase carboxyl transferase subunit beta: DK419_27600; acetyl-CoA carboxylase biotin carboxyl carrier protein: accB (DK419_18595).
Step 2: Malonyl-CoA => 3-Oxopropanoate. Reaction R00740. No gene is listed for this step.
Step 3: 3-Oxopropanoate => 3-Hydroxypropanoate. Reaction R09289. No gene is listed for this step.
Step 4: 3-Hydroxypropanoate => 3-Hydroxypropionyl-CoA. Reaction R09286. No gene is listed for this step.
Step 5: 3-Hydroxypropionyl-CoA => Propenoyl-CoA. Reaction R03045. No gene is listed for this step.
Step 6: Propenoyl-CoA => Propanoyl-CoA. Reaction R00919. No gene is listed for this step.
Step 7: Propanoyl-CoA => (S)-Methylmalonyl-CoA. Reaction R01859 (DK419_23495, DK419_04165), as in step 1 of module M00741.
Step 8: (S)-Methylmalonyl-CoA => (R)-Methylmalonyl-CoA. Reaction R02765 (mce), as in step 2 of module M00741.
Step 9: (R)-Methylmalonyl-CoA => Succinyl-CoA. Reaction R00833 (DK419_18455, DK419_23135), as in step 3 of module M00741.
Step 10: Succinyl-CoA <=> Succinate. Reaction R00406. No gene is listed for this step.
Step 11: Succinate <=> Fumarate. Reaction R02164 (DK419_24650, DK419_24665, sdhC, sdhD), as in step 8 of module M00009.
Step 12: Fumarate <=> (S)-Malate. Reaction R01082 (DK419_03805, fumC), as in step 9 of module M00009.
Step 13: (S)-Malate <=> L-Malyl-CoA. Reaction R00406. No gene is listed for this step.
Step 14: L-Malyl-CoA <=> Acetyl-CoA + Glyoxylate. Reaction R00473 (DK419_14290, DK419_26925), as in step 9 of module M00346.
Step 15: From the product of step 6: Propanoyl-CoA <=> L-erythro-3-Methylmalyl-CoA. Reaction R00934 (DK419_14290, DK419_26925), as in step 9 of module M00373.
Step 16: L-erythro-3-Methylmalyl-CoA <=> 2-Methylfumaryl-CoA. Reaction R05076 (DK419_24615), as in step 8 of module M00373.
Step 17: 2-Methylfumaryl-CoA => 3-Methylfumaryl-CoA. Reaction R09283. No gene is listed for this step.
Step 18: 3-Methylfumaryl-CoA => (3S)-Citramalyl-CoA. 3-Methylfumaryl-CoA + H2O <=> (3S)-Citramalyl-CoA (R09282, EC 4.2.1.153). Catalysed by 3-methylfumaryl-CoA hydratase: DK419_27665.
Step 19: (3S)-Citramalyl-CoA <=> Acetyl-CoA + Pyruvate (R00237, EC 4.1.3.25). Catalysed by malyl-CoA/(S)-citramalyl-CoA lyase: DK419_14290, DK419_26925.

[Photorespiration (module M00532, partly present)]
Step 1: D-Ribulose 1,5-bisphosphate => 2-Phosphoglycolate + 3-Phospho-D-glycerate. Reaction R03140. No gene is listed for this step.
Step 2: 2-Phosphoglycolate => Glycolate. Reaction R01334. No gene is listed for this step.
Step 3: Glycolate + Oxygen => Glyoxylate + Hydrogen peroxide. Reaction R00475. No gene is listed for this step.
Step 4: Hydrogen peroxide => Oxygen. 2 Hydrogen peroxide <=> Oxygen + 2 H2O (R00009, EC 1.11.1.6). Catalysed by catalase: DK419_10960, DK419_11735, DK419_26080.
Step 5: From the product of step 3: Glyoxylate + L-Glutamate => 2-Oxoglutarate + Glycine. Glycine + 2-Oxoglutarate <=> Glyoxylate + L-Glutamate (R00372, EC 2.6.1.44). Catalysed by alanine-glyoxylate transaminase / serine-glyoxylate transaminase / serine-pyruvate transaminase: DK419_14255.
  Alternative to step 5: Glyoxylate => Glycine. L-Alanine + Glyoxylate <=> Pyruvate + Glycine (R00369, EC 2.6.1.44). Catalysed by alanine-glyoxylate transaminase / serine-glyoxylate transaminase / serine-pyruvate transaminase: DK419_14255.
Step 6: Glycine => L-Serine. Reaction R00945 (glyA), as in step 1 of module M00346.
Step 7: L-Serine + Glyoxylate => Hydroxypyruvate + Glycine. Reaction R00588 (DK419_14255), as in step 2 of module M00346.
Step 8: Hydroxypyruvate => D-Glycerate. Reaction R01388 (DK419_14260), as in step 3 of module M00346.
Step 9: D-Glycerate => 3-Phospho-D-glycerate. Reaction R01514. No gene is listed for this step.
Step 10: From the product of step 7: Glycine => Ammonia. Reaction R01221 (gcvP, lpdA, DK419_07880, DK419_08440, DK419_20465, gcvH), as in step 4 of module M00621.

[Semi-phosphorylative Entner-Doudoroff pathway, gluconate => glycerate-3P (module M00308, partly present)]
Step 1: D-Gluconic acid => 2-Dehydro-3-deoxy-D-gluconate. Reaction R01538. No gene is listed for this step.
Step 2: 2-Dehydro-3-deoxy-D-gluconate => 2-Dehydro-3-deoxy-6-phospho-D-gluconate. ATP + 2-Dehydro-3-deoxy-D-gluconate <=> ADP + 2-Dehydro-3-deoxy-6-phospho-D-gluconate (R01541, EC 2.7.1.45). Catalysed by 2-dehydro-3-deoxygluconokinase: DK419_03200.
Step 3: 2-Dehydro-3-deoxy-6-phospho-D-gluconate <=> D-Glyceraldehyde 3-phosphate + Pyruvate (R05605, EC 4.1.2.14). Catalysed by 2-dehydro-3-deoxyphosphogluconate aldolase / (4S)-4-hydroxy-2-oxoglutarate aldolase: DK419_03195.
Step 4: D-Glyceraldehyde 3-phosphate <=> 3-Phospho-D-glyceroyl phosphate. Reaction R01061 (gap), as in step 2 of module M00002.
Step 5: 3-Phospho-D-glyceroyl phosphate <=> 3-Phospho-D-glycerate. Reaction R01512 (pgk), as in step 3 of module M00002.

[Further reactions]
  (S)-3-Hydroxybutanoyl-CoA <=> Acetoacetyl-CoA. (S)-3-Hydroxybutanoyl-CoA + NAD+ <=> Acetoacetyl-CoA + NADH + H+ (R01975, EC 1.1.1.35). Catalysed by 3-hydroxyacyl-CoA dehydrogenase: DK419_06445.
  alpha-D-Glucose => alpha-D-Glucose 6-phosphate. ATP + alpha-D-Glucose <=> ADP + alpha-D-Glucose 6-phosphate (R01786, EC 2.7.1.2). Catalysed by glucokinase: DK419_16905.
  CO2 <=> Formylmethanofuran. Formylmethanofuran + 2 Oxidized ferredoxin + H2O <=> Methanofuran + 2 Reduced ferredoxin + CO2 + 2 H+ (R03015, EC 1.2.7.12). Catalysed by formylmethanofuran dehydrogenase subunit A: DK419_10770; formylmethanofuran dehydrogenase subunit B: DK419_10775; formylmethanofuran dehydrogenase subunit C: DK419_10760.
  Formylmethanofuran => 5-Formyl-5,6,7,8-tetrahydromethanopterin. Formylmethanofuran + 5,6,7,8-Tetrahydromethanopterin <=> Methanofuran + 5-Formyl-5,6,7,8-tetrahydromethanopterin (R03390, EC 2.3.1.101). Catalysed by formylmethanofuran--tetrahydromethanopterin N-formyltransferase: fhcD (DK419_10765).
  5-Formyl-5,6,7,8-tetrahydromethanopterin <=> 5,10-Methenyltetrahydromethanopterin. 5,10-Methenyltetrahydromethanopterin + H2O <=> 5-Formyl-5,6,7,8-tetrahydromethanopterin + H+ (R03464, EC 3.5.4.27). Catalysed by methenyltetrahydromethanopterin cyclohydrolase: DK419_10795.
  Acetate => Acetyl-CoA. ATP + Acetate + CoA <=> AMP + Diphosphate + Acetyl-CoA (R00235, EC 6.2.1.1). Catalysed by acetyl-CoA synthetase: DK419_02830, acs (DK419_07690), DK419_15710.
  Formate + Tetrahydrofolate => 10-Formyltetrahydrofolate. Tetrahydrofolate + Formate + ATP <=> ADP + Orthophosphate + 10-Formyltetrahydrofolate (R00943, EC 6.3.4.3). Catalysed by formate--tetrahydrofolate ligase: DK419_12440.
  10-Formyltetrahydrofolate => 5,10-Methenyltetrahydrofolate. 5,10-Methenyltetrahydrofolate + H2O <=> 10-Formyltetrahydrofolate + H+ (R01655, EC 3.5.4.9). Catalysed by methenyltetrahydrofolate cyclohydrolase: DK419_14270.
  5,10-Methylenetetrahydrofolate => 5-Methyltetrahydrofolate. 5-Methyltetrahydrofolate + NAD+ <=> 5,10-Methylenetetrahydrofolate + NADH + H+ (R07168, EC 1.5.1.54). Catalysed by methylenetetrahydrofolate reductase (NADH): metF (DK419_01785).
  Propanoyl-CoA => Propenoyl-CoA. Electron-transferring flavoprotein + Propanoyl-CoA <=> Reduced electron-transferring flavoprotein + Propenoyl-CoA (R04432, EC 1.3.8.1). Catalysed by butyryl-CoA dehydrogenase: DK419_06060.
  3-Oxopropanoate => Acetyl-CoA. 3-Oxopropanoate + CoA + NAD+ <=> Acetyl-CoA + CO2 + NADH + H+ (R00705, EC 1.2.1.18, 1.2.1.27). Catalysed by malonate-semialdehyde dehydrogenase (acetylating) / methylmalonate-semialdehyde dehydrogenase: mmsA (DK419_01680), mmsA (DK419_04240).
  3-Oxopropanoate => Acetyl-CoA. 3-Oxopropanoate + CoA + NADP+ <=> Acetyl-CoA + CO2 + NADPH + H+ (R00706, EC 1.2.1.18). Catalysed by malonate-semialdehyde dehydrogenase (acetylating) / methylmalonate-semialdehyde dehydrogenase: mmsA.
  Oxaloacetate => Phosphoenolpyruvate. ATP + Oxaloacetate <=> ADP + Phosphoenolpyruvate + CO2 (R00341, EC 4.1.1.49). Catalysed by phosphoenolpyruvate carboxykinase (ATP): DK419_28330.
  D-Ribose 5-phosphate <=> 5-Phospho-alpha-D-ribose 1-diphosphate. ATP + D-Ribose 5-phosphate <=> AMP + 5-Phospho-alpha-D-ribose 1-diphosphate (R01049, EC 2.7.6.1). Catalysed by ribose-phosphate pyrophosphokinase: DK419_16180.
  (Z)-But-2-ene-1,2,3-tricarboxylate <=> (2S,3R)-3-Hydroxybutane-1,2,3-tricarboxylate. (2S,3R)-3-Hydroxybutane-1,2,3-tricarboxylate <=> (Z)-But-2-ene-1,2,3-tricarboxylate + H2O (R04425, EC 4.2.1.99). Catalysed by aconitate hydratase A / 2-methylisocitrate dehydratase: acnA.
  (S)-Malate <=> Acetyl-CoA + Glyoxylate. (S)-Malate + CoA <=> Acetyl-CoA + H2O + Glyoxylate (R00472, EC 2.3.3.9). Catalysed by malate synthase: DK419_11425.
  Pyruvate => Acetyl-CoA. Pyruvate + CoA + NAD+ <=> Acetyl-CoA + CO2 + NADH + H+ (R00209, EC 1.2.1.104). Catalysed by pyruvate dehydrogenase E1 component subunit alpha: pdhA (DK419_25420); pyruvate dehydrogenase E1 component subunit beta: DK419_25415; pyruvate dehydrogenase E1 component: aceE (DK419_03875), DK419_20460; dihydrolipoyl dehydrogenase: lpdA, DK419_07880, DK419_08440; pyruvate dehydrogenase E2 component (dihydrolipoyllysine-residue acetyltransferase): aceF (DK419_03870), DK419_25400.
  Succinate semialdehyde <=> 4-Hydroxybutanoic acid. 4-Hydroxybutanoic acid + NAD+ <=> Succinate semialdehyde + NADH + H+ (R01644, EC 1.1.1.61). Catalysed by 4-hydroxybutyrate dehydrogenase: DK419_06010.
  Butanoyl-CoA => Crotonoyl-CoA. Butanoyl-CoA + FAD <=> FADH2 + Crotonoyl-CoA (R01175, EC 1.3.8.1). Catalysed by butyryl-CoA dehydrogenase: DK419_06060.
  (S)-3-Hydroxybutanoyl-CoA <=> Acetoacetyl-CoA. (S)-3-Hydroxybutanoyl-CoA + NADP+ <=> Acetoacetyl-CoA + NADPH + H+ (R01976, EC 1.1.1.157). Catalysed by 3-hydroxybutyryl-CoA dehydrogenase: DK419_16900, DK419_17535.
  2-Oxoglutarate => Succinyl-CoA. 2-Oxoglutarate + CoA + NAD+ <=> Succinyl-CoA + CO2 + NADH + H+ (R08549, EC 1.2.1.105). Catalysed by 2-oxoglutarate dehydrogenase E1 component: sucA; dihydrolipoyl dehydrogenase: lpdA, DK419_07880, DK419_08440; 2-oxoglutarate dehydrogenase E2 component (dihydrolipoamide succinyltransferase): DK419_08450.
  alpha-D-Glucose 6-phosphate <=> beta-D-Fructose 6-phosphate (R02740, EC 5.3.1.9). Catalysed by transaldolase / glucose-6-phosphate isomerase: tal.
  L-Serine => Ammonia + Pyruvate. L-Serine <=> Pyruvate + Ammonia (R00220, EC 4.3.1.17, 4.3.1.19). Catalysed by L-serine dehydratase: DK419_22075; threonine dehydratase: DK419_10355, ilvA (DK419_11720).
  Formylmethanofuran => Formate. Formylmethanofuran + H2O <=> Formate + Methanofuran (R08060, EC 1.2.7.12). Catalysed by formylmethanofuran dehydrogenase subunit A: DK419_10770; formylmethanofuran dehydrogenase subunit B: DK419_10775; formylmethanofuran dehydrogenase subunit C: DK419_10760.
  Formate => CO2. Formate + NAD+ <=> H+ + CO2 + NADH (R00519, EC 1.17.1.9). Catalysed by formate dehydrogenase major subunit: DK419_00815, DK419_13790; formate dehydrogenase iron-sulfur subunit: DK419_00820, DK419_13785; formate dehydrogenase subunit delta: DK419_00805; formate dehydrogenase subunit gamma: DK419_00825, DK419_13780.
  D-Gluconic acid => 6-Phospho-D-gluconate. ATP + D-Gluconic acid <=> ADP + 6-Phospho-D-gluconate (R01737, EC 2.7.1.12). Catalysed by gluconokinase: DK419_08435.
  Formaldehyde => 5,10-Methylenetetrahydromethanopterin. 5,6,7,8-Tetrahydromethanopterin + Formaldehyde <=> 5,10-Methylenetetrahydromethanopterin + H2O (R08058, EC 4.2.1.147). Catalysed by 5,6,7,8-tetrahydromethanopterin hydro-lyase: DK419_01760, fae (DK419_10810).
  D-Glucono-1,5-lactone => D-Gluconic acid. D-Glucono-1,5-lactone + H2O <=> D-Gluconic acid (R01519, EC 3.1.1.17). Catalysed by gluconolactonase: DK419_01430, DK419_08075, DK419_15050, DK419_16235.

[Modules complete in this genome]
  Serine biosynthesis, glycerate-3P => serine (M00020)
  Cysteine biosynthesis, serine => cysteine (M00021)
  Formaldehyde assimilation, serine pathway (M00346)
  Citrate cycle, first carbon oxidation, oxaloacetate => 2-oxoglutarate (M00010)
  Citrate cycle, second carbon oxidation, 2-oxoglutarate => oxaloacetate (M00011)
  Glycolysis, core module involving three-carbon compounds (M00002)
  Pentose phosphate pathway (Pentose phosphate cycle) (M00004)
  PRPP biosynthesis, ribose-5P => PRPP (M00005)
  Pentose phosphate pathway, oxidative phase, glucose-6P => ribulose-5P (M00006)
  Pentose phosphate pathway, non-oxidative phase, fructose-6P => ribose-5P (M00007)
  Citrate cycle (TCA cycle, Krebs cycle) (M00009)
  Propanoyl-CoA metabolism, propanoyl-CoA => succinyl-CoA (M00741)
  Glycine cleavage system (M00621)
  Phosphate acetyltransferase-acetate kinase pathway, acetyl-CoA => acetate (M00579)
  CAM (Crassulacean acid metabolism), dark (M00168)
  Pyruvate oxidation, pyruvate => acetyl-CoA (M00307)
  CAM (Crassulacean acid metabolism), light (M00169)
